Pathway: beta-Alanine metabolism - Alteromonas mediterranea 615
KEGG pathway amh00410
Organism: Alteromonas mediterranea 615 (Prokaryotes > Bacteria > other Gammaproteobacteria > Alteromonas)
Projected from a reference pathway through KEGG orthologs, so not all of it need apply to this organism.
Class: Metabolism > Metabolism of other amino acids

Reactions
  Propenoyl-CoA <=> 3-Hydroxypropionyl-CoA. 3-Hydroxypropionyl-CoA <=> Propenoyl-CoA + H2O (R03045, EC 4.2.1.17). Catalysed by 3-hydroxyacyl-CoA dehydrogenase / enoyl-CoA hydratase / 3-hydroxybutyryl-CoA epimerase / enoyl-CoA isomerase: fadB (I633_02935).
  3-Oxopropanoate => Acetyl-CoA. 3-Oxopropanoate + CoA + NAD+ <=> Acetyl-CoA + CO2 + NADH + H+ (R00705, EC 1.2.1.18, 1.2.1.27). Catalysed by malonate-semialdehyde dehydrogenase (acetylating) / methylmalonate-semialdehyde dehydrogenase: I633_17110, I633_17725.
  3-Oxopropanoate => Acetyl-CoA. 3-Oxopropanoate + CoA + NADP+ <=> Acetyl-CoA + CO2 + NADPH + H+ (R00706, EC 1.2.1.18). Catalysed by malonate-semialdehyde dehydrogenase (acetylating) / methylmalonate-semialdehyde dehydrogenase: I633_17110, I633_17725.
  beta-Alanine => Pantothenate. ATP + (R)-Pantoate + beta-Alanine <=> AMP + Diphosphate + Pantothenate (R02473, EC 6.3.2.1). Catalysed by pantoate--beta-alanine ligase: I633_18950.
  L-Aspartate => beta-Alanine. L-Aspartate <=> beta-Alanine + CO2 (R00489, EC 4.1.1.15). Catalysed by glutamate decarboxylase: I633_18955.
  3-Aminopropanal => beta-Alanine. 3-Aminopropanal + NAD+ + H2O <=> beta-Alanine + NADH + H+ (R00904, EC 1.2.1.3). Catalysed by aldehyde dehydrogenase (NAD+): I633_02675.
  4-Aminobutyraldehyde => 4-Aminobutanoate. 4-Aminobutyraldehyde + NAD+ + H2O <=> 4-Aminobutanoate + NADH + H+ (R02549, EC 1.2.1.3). Catalysed by aldehyde dehydrogenase (NAD+): I633_02675.
